Pathway: Carbon metabolism - Plantactinospora sp. BC1
KEGG pathway plab01200
Organism: Plantactinospora sp. BC1 (Prokaryotes > Bacteria > Actinomycetota > Plantactinospora)
Projected from a reference pathway through KEGG orthologs, so not all of it need apply to this organism.
Class: Pathway map

Pentose phosphate pathway (Pentose phosphate cycle) (module M00004, complete in this genome):
1) beta-D-Glucose 6-phosphate => D-Glucono-1,5-lactone 6-phosphate. beta-D-Glucose 6-phosphate + NADP+ <=> D-Glucono-1,5-lactone 6-phosphate + NADPH + H+ (R02736, EC 1.1.1.363, 1.1.1.49). Catalysed by glucose-6-phosphate 1-dehydrogenase: C6361_24580. Alternatively: beta-D-Glucose 6-phosphate + NAD+ <=> D-Glucono-1,5-lactone 6-phosphate + NADH + H+ (R10907, EC 1.1.1.363). Catalysed by glucose-6-phosphate 1-dehydrogenase: C6361_24580.
2) D-Glucono-1,5-lactone 6-phosphate => 6-Phospho-D-gluconate. D-Glucono-1,5-lactone 6-phosphate + H2O <=> 6-Phospho-D-gluconate (R02035, EC 3.1.1.31). Catalysed by 6-phosphogluconolactonase: pgl (C6361_24570); 6-phosphogluconolactonase: C6361_21140.
3) 6-Phospho-D-gluconate => D-Ribulose 5-phosphate. 6-Phospho-D-gluconate + NADP+ <=> D-Ribulose 5-phosphate + CO2 + NADPH + H+ (R01528, EC 1.1.1.44). Catalysed by 6-phosphogluconate dehydrogenase: C6361_03595, gnd (C6361_17630). Alternatively: 6-Phospho-D-gluconate + NAD+ <=> D-Ribulose 5-phosphate + CO2 + NADH + H+ (R10221, EC 1.1.1.343). Catalysed by 6-phosphogluconate dehydrogenase: C6361_03595, gnd.
4) D-Ribulose 5-phosphate <=> D-Xylulose 5-phosphate (R01529, EC 5.1.3.1). Catalysed by ribulose-phosphate 3-epimerase: rpe (C6361_23080).
5) From the product of step 3: D-Ribulose 5-phosphate <=> D-Ribose 5-phosphate. D-Ribose 5-phosphate <=> D-Ribulose 5-phosphate (R01056, EC 5.3.1.6). Catalysed by ribose 5-phosphate isomerase B: C6361_07000, C6361_30615.
6) D-Ribose 5-phosphate + D-Xylulose 5-phosphate <=> Sedoheptulose 7-phosphate + D-Glyceraldehyde 3-phosphate. Sedoheptulose 7-phosphate + D-Glyceraldehyde 3-phosphate <=> D-Ribose 5-phosphate + D-Xylulose 5-phosphate (R01641, EC 2.2.1.1). Catalysed by transketolase: C6361_16855, C6361_24595.
7) Sedoheptulose 7-phosphate + D-Glyceraldehyde 3-phosphate <=> D-Erythrose 4-phosphate + D-Fructose 6-phosphate (R08575, EC 2.2.1.2). Catalysed by transaldolase: tal (C6361_24590).
8) D-Erythrose 4-phosphate + D-Xylulose 5-phosphate <=> D-Fructose 6-phosphate + D-Glyceraldehyde 3-phosphate. D-Fructose 6-phosphate + D-Glyceraldehyde 3-phosphate <=> D-Erythrose 4-phosphate + D-Xylulose 5-phosphate (R01067, EC 2.2.1.1). Catalysed by transketolase: C6361_16855, C6361_24595.
9) D-Fructose 6-phosphate <=> alpha-D-Glucose 6-phosphate. alpha-D-Glucose 6-phosphate <=> D-Fructose 6-phosphate (R13199, EC 5.3.1.9). Catalysed by glucose-6-phosphate isomerase: C6361_24585; glucose-6-phosphate isomerase, archaeal: C6361_30545.
10) alpha-D-Glucose 6-phosphate <=> beta-D-Glucose 6-phosphate (R02739, EC 5.3.1.9). Catalysed by glucose-6-phosphate isomerase: C6361_24585; glucose-6-phosphate isomerase, archaeal: C6361_30545.

Glycolysis (Embden-Meyerhof pathway), glucose => pyruvate (module M00001, complete in this genome):
1) alpha-D-Glucose => alpha-D-Glucose 6-phosphate. ATP + alpha-D-Glucose <=> ADP + alpha-D-Glucose 6-phosphate (R01786, EC 2.7.1.2). Catalysed by glucokinase: C6361_08865, C6361_10835, C6361_13575, C6361_25190, C6361_34860. Alternatively: Polyphosphate + alpha-D-Glucose <=> Polyphosphate + alpha-D-Glucose 6-phosphate (R02189, EC 2.7.1.63). Catalysed by polyphosphate glucokinase: C6361_27235.
2) alpha-D-Glucose 6-phosphate <=> D-Fructose 6-phosphate. Reaction R13199 (C6361_24585, C6361_30545), as in step 9 of module M00004.
3) D-Fructose 6-phosphate => D-Fructose 1,6-bisphosphate. ATP + D-Fructose 6-phosphate <=> ADP + D-Fructose 1,6-bisphosphate (R00756, EC 2.7.1.11). Catalysed by ATP-dependent phosphofructokinase / diphosphate-dependent phosphofructokinase: C6361_34795.
4) D-Fructose 1,6-bisphosphate <=> Glycerone phosphate + D-Glyceraldehyde 3-phosphate (R01068, EC 4.1.2.13). Catalysed by fructose-bisphosphate aldolase, class II: C6361_21635, C6361_32470.
5) Glycerone phosphate <=> D-Glyceraldehyde 3-phosphate. D-Glyceraldehyde 3-phosphate <=> Glycerone phosphate (R01015, EC 5.3.1.1). Catalysed by triosephosphate isomerase (TIM): C6361_24555.
6) D-Glyceraldehyde 3-phosphate <=> 3-Phospho-D-glyceroyl phosphate. D-Glyceraldehyde 3-phosphate + Orthophosphate + NAD+ <=> 3-Phospho-D-glyceroyl phosphate + NADH + H+ (R01061, EC 1.2.1.12). Catalysed by glyceraldehyde 3-phosphate dehydrogenase (phosphorylating): gap (C6361_24545).
7) 3-Phospho-D-glyceroyl phosphate <=> 3-Phospho-D-glycerate. ATP + 3-Phospho-D-glycerate <=> ADP + 3-Phospho-D-glyceroyl phosphate (R01512, EC 2.7.2.3). Catalysed by phosphoglycerate kinase: pgk (C6361_24550).
8) 3-Phospho-D-glycerate <=> 2-Phospho-D-glycerate. 2-Phospho-D-glycerate <=> 3-Phospho-D-glycerate (R01518, EC 5.4.2.11). Catalysed by 2,3-bisphosphoglycerate-dependent phosphoglycerate mutase: C6361_11495.
9) 2-Phospho-D-glycerate <=> Phosphoenolpyruvate. 2-Phospho-D-glycerate <=> Phosphoenolpyruvate + H2O (R00658, EC 4.2.1.11). Catalysed by enolase 1/2/3: C6361_33365.
10) Phosphoenolpyruvate => Pyruvate. ATP + Pyruvate <=> ADP + Phosphoenolpyruvate (R00200, EC 2.7.1.40). Catalysed by pyruvate kinase: pyk (C6361_27660).

Citrate cycle (TCA cycle, Krebs cycle) (module M00009, complete in this genome):
1) Acetyl-CoA + Oxaloacetate <=> Citrate. Citrate + CoA <=> Acetyl-CoA + H2O + Oxaloacetate (R00351, EC 2.3.3.1). Catalysed by citrate synthase: C6361_02505, C6361_08455, C6361_19585, C6361_21480.
2) Citrate => Isocitrate. Citrate <=> cis-Aconitate + H2O (R01325, EC 4.2.1.3). Catalysed by aconitate hydratase A / 2-methylisocitrate dehydratase: acnA (C6361_24790). Then: Isocitrate <=> cis-Aconitate + H2O (R01900, EC 4.2.1.3). Catalysed by aconitate hydratase A / 2-methylisocitrate dehydratase: acnA. Alternatively: Citrate <=> Isocitrate (R01324, EC 4.2.1.3). Catalysed by aconitate hydratase A / 2-methylisocitrate dehydratase: acnA.
3) Isocitrate => 2-Oxoglutarate. Isocitrate + NADP+ <=> Oxalosuccinate + NADPH + H+ (R01899, EC 1.1.1.42). Catalysed by isocitrate dehydrogenase: C6361_33245. Then: Oxalosuccinate <=> 2-Oxoglutarate + CO2 (R00268, EC 1.1.1.42). Catalysed by isocitrate dehydrogenase: C6361_33245. Alternatively: Isocitrate + NADP+ <=> 2-Oxoglutarate + CO2 + NADPH + H+ (R00267, EC 1.1.1.42). Catalysed by isocitrate dehydrogenase: C6361_33245.
4) 2-Oxoglutarate + Enzyme N6-(lipoyl)lysine => [Dihydrolipoyllysine-residue succinyltransferase] S-succinyldihydrolipoyllysine. 2-Oxoglutarate + Thiamin diphosphate <=> 3-Carboxy-1-hydroxypropyl-ThPP + CO2 (R00621, EC 1.2.4.2). Catalysed by multifunctional 2-oxoglutarate metabolism enzyme: kgd (C6361_14340). Then: 3-Carboxy-1-hydroxypropyl-ThPP + Enzyme N6-(lipoyl)lysine <=> [Dihydrolipoyllysine-residue succinyltransferase] S-succinyldihydrolipoyllysine + Thiamin diphosphate (R03316, EC 1.2.4.2). Catalysed by multifunctional 2-oxoglutarate metabolism enzyme: kgd. Alternatively: 2-Oxoglutarate + Enzyme N6-(lipoyl)lysine <=> [Dihydrolipoyllysine-residue succinyltransferase] S-succinyldihydrolipoyllysine + CO2 (R01700, EC 1.2.4.2). Catalysed by multifunctional 2-oxoglutarate metabolism enzyme: kgd.
5) [Dihydrolipoyllysine-residue succinyltransferase] S-succinyldihydrolipoyllysine => Succinyl-CoA + Enzyme N6-(dihydrolipoyl)lysine. Succinyl-CoA + Enzyme N6-(dihydrolipoyl)lysine <=> CoA + [Dihydrolipoyllysine-residue succinyltransferase] S-succinyldihydrolipoyllysine (R02570, EC 2.3.1.61). Catalysed by multifunctional 2-oxoglutarate metabolism enzyme: kgd.
6) Enzyme N6-(dihydrolipoyl)lysine => Enzyme N6-(lipoyl)lysine. Enzyme N6-(dihydrolipoyl)lysine + NAD+ <=> Enzyme N6-(lipoyl)lysine + NADH + H+ (R07618, EC 1.8.1.4). Catalysed by dihydrolipoyl dehydrogenase: lpdA (C6361_35125).
* Alternative to steps 4-5: 2-Oxoglutarate <=> Succinyl-CoA. 2 Reduced ferredoxin + Succinyl-CoA + CO2 + 2 H+ <=> 2 Oxidized ferredoxin + 2-Oxoglutarate + CoA (R01197, EC 1.2.7.11, 1.2.7.3). Catalysed by 2-oxoglutarate/2-oxoacid ferredoxin oxidoreductase subunit alpha: C6361_11865; 2-oxoglutarate/2-oxoacid ferredoxin oxidoreductase subunit beta: C6361_11860.
7) Succinyl-CoA <=> Succinate. ATP + Succinate + CoA <=> ADP + Orthophosphate + Succinyl-CoA (R00405, EC 6.2.1.5). Catalysed by succinyl-CoA synthetase alpha subunit: C6361_09030, C6361_33170; succinyl-CoA synthetase beta subunit: C6361_09025, C6361_33165.
8) Succinate <=> Fumarate. Quinone + Succinate <=> Hydroquinone + Fumarate (R02164, EC 1.3.5.1). Catalysed by succinate dehydrogenase flavoprotein subunit: C6361_29285, C6361_35520; succinate dehydrogenase iron-sulfur subunit: C6361_29280, C6361_35515; succinate dehydrogenase cytochrome b subunit: C6361_29290.
9) Fumarate <=> (S)-Malate. (S)-Malate <=> Fumarate + H2O (R01082, EC 4.2.1.2). Catalysed by fumarate hydratase, class I: C6361_10485; fumarate hydratase, class II: aspA (C6361_10500).
10) (S)-Malate <=> Oxaloacetate. (S)-Malate + NAD+ <=> Oxaloacetate + NADH + H+ (R00342, EC 1.1.1.37). Catalysed by malate dehydrogenase: mdh (C6361_33230).

Glyoxylate cycle (module M00012, complete in this genome):
1) Acetyl-CoA + Oxaloacetate <=> Citrate. Reaction R00351 (C6361_02505, C6361_08455, C6361_19585, C6361_21480), as in step 1 of module M00009.
2) Citrate => cis-Aconitate. Reaction R01325 (acnA), as in step 2 of module M00009.
3) cis-Aconitate => Isocitrate. Reaction R01900 (acnA), as in step 2 of module M00009.
4) Isocitrate => Glyoxylate. Isocitrate <=> Succinate + Glyoxylate (R00479, EC 4.1.3.1). Catalysed by isocitrate/methylisocitrate lyase: C6361_22235.
5) Acetyl-CoA + Glyoxylate <=> (S)-Malate. (S)-Malate + CoA <=> Acetyl-CoA + H2O + Glyoxylate (R00472, EC 2.3.3.9). Catalysed by malate synthase: C6361_13230, C6361_22240.
6) (S)-Malate <=> Oxaloacetate. Reaction R00342 (mdh), as in step 10 of module M00009.

Glycine cleavage system (module M00621, complete in this genome):
1) Glycine + Lipoylprotein <=> [Protein]-S8-aminomethyldihydrolipoyllysine + CO2 (R03425, EC 1.4.4.2). Catalysed by glycine cleavage system P protein (glycine dehydrogenase): C6361_03755.
2) [Protein]-S8-aminomethyldihydrolipoyllysine + Tetrahydrofolate <=> Dihydrolipoylprotein + 5,10-Methylenetetrahydrofolate + Ammonia (R04125, EC 2.1.2.10). Catalysed by glycine cleavage system T protein (aminomethyltransferase): gcvT (C6361_35110).
3) Dihydrolipoylprotein => Lipoylprotein. Dihydrolipoylprotein + NAD+ <=> Lipoylprotein + NADH + H+ (R03815, EC 1.8.1.4). Catalysed by dihydrolipoyl dehydrogenase: lpdA.
4) From the substrate of step 2: Glycine + Tetrahydrofolate => Ammonia + 5,10-Methylenetetrahydrofolate. Glycine + Tetrahydrofolate + NAD+ <=> 5,10-Methylenetetrahydrofolate + Ammonia + CO2 + NADH + H+ (R01221, EC 1.4.1.27). Catalysed by glycine cleavage system P protein (glycine dehydrogenase): C6361_03755; dihydrolipoyl dehydrogenase: lpdA; glycine cleavage system T protein (aminomethyltransferase): gcvT; glycine cleavage system H protein: gcvH (C6361_03845).

Phosphate acetyltransferase-acetate kinase pathway, acetyl-CoA => acetate (module M00579, complete in this genome):
1) Acetyl-CoA <=> Acetyl phosphate. Acetyl-CoA + Orthophosphate <=> CoA + Acetyl phosphate (R00230, EC 2.3.1.8). Catalysed by phosphate acetyltransferase: C6361_34250.
2) Acetyl phosphate <=> Acetate. ATP + Acetate <=> ADP + Acetyl phosphate (R00315, EC 2.7.2.1). Catalysed by acetate kinase: C6361_04970, C6361_34255.

Reductive pentose phosphate cycle (Calvin cycle) (module M00165, partly present):
1) CO2 + D-Ribulose 1,5-bisphosphate => 3-Phospho-D-glycerate. Reaction R00024. No gene is listed for this step.
2) 3-Phospho-D-glycerate <=> 3-Phospho-D-glyceroyl phosphate. Reaction R01512 (pgk), as in step 7 of module M00001.
3) 3-Phospho-D-glyceroyl phosphate <=> D-Glyceraldehyde 3-phosphate. Reaction R01061 (gap), as in step 6 of module M00001.
4) D-Glyceraldehyde 3-phosphate <=> Glycerone phosphate. Reaction R01015 (C6361_24555), as in step 5 of module M00001.
5) D-Glyceraldehyde 3-phosphate + Glycerone phosphate <=> D-Fructose 1,6-bisphosphate. Reaction R01068 (C6361_21635, C6361_32470), as in step 4 of module M00001.
6) D-Fructose 1,6-bisphosphate => D-Fructose 6-phosphate. D-Fructose 1,6-bisphosphate + H2O <=> D-Fructose 6-phosphate + Orthophosphate (R00762, EC 3.1.3.11). Catalysed by fructose-1,6-bisphosphatase II: glpX (C6361_35340).
7) D-Fructose 6-phosphate + D-Glyceraldehyde 3-phosphate <=> D-Erythrose 4-phosphate + D-Xylulose 5-phosphate. Reaction R01067 (C6361_16855, C6361_24595), as in step 8 of module M00004.
8) D-Erythrose 4-phosphate + Glycerone phosphate => Sedoheptulose 1,7-bisphosphate. Sedoheptulose 1,7-bisphosphate <=> Glycerone phosphate + D-Erythrose 4-phosphate (R01829, EC 4.1.2.13). Catalysed by fructose-bisphosphate aldolase, class II: C6361_21635, C6361_32470.
9) From the product of step 7: D-Erythrose 4-phosphate + D-Fructose 6-phosphate <=> Sedoheptulose 7-phosphate + D-Glyceraldehyde 3-phosphate. Reaction R08575 (tal), as in step 7 of module M00004.
10) From the product of step 8: Sedoheptulose 1,7-bisphosphate => Sedoheptulose 7-phosphate. Reaction R01845. No gene is listed for this step.
11) Sedoheptulose 7-phosphate + D-Glyceraldehyde 3-phosphate <=> D-Ribose 5-phosphate + D-Xylulose 5-phosphate. Reaction R01641 (C6361_16855, C6361_24595), as in step 6 of module M00004.
12) D-Ribose 5-phosphate <=> D-Ribulose 5-phosphate. Reaction R01056 (C6361_07000, C6361_30615), as in step 5 of module M00004.
13) From the product of step 11: D-Xylulose 5-phosphate <=> D-Ribulose 5-phosphate. Reaction R01529 (rpe), as in step 4 of module M00004.
14) D-Ribulose 5-phosphate => D-Ribulose 1,5-bisphosphate. Reaction R01523. No gene is listed for this step.

Reductive citrate cycle (Arnon-Buchanan cycle) (module M00173, partly present):
1) Acetyl-CoA <=> Pyruvate. 2 Reduced ferredoxin + Acetyl-CoA + CO2 + 2 H+ <=> 2 Oxidized ferredoxin + Pyruvate + CoA (R01196, EC 1.2.7.11). Catalysed by 2-oxoglutarate/2-oxoacid ferredoxin oxidoreductase subunit alpha: C6361_11865; 2-oxoglutarate/2-oxoacid ferredoxin oxidoreductase subunit beta: C6361_11860.
2) Pyruvate => Phosphoenolpyruvate. ATP + Pyruvate + Orthophosphate <=> AMP + Phosphoenolpyruvate + Diphosphate (R00206, EC 2.7.9.1). Catalysed by pyruvate, orthophosphate dikinase: ppdK (C6361_31390).
3) Phosphoenolpyruvate => Oxaloacetate. Orthophosphate + Oxaloacetate <=> H2O + Phosphoenolpyruvate + CO2 (R00345, EC 4.1.1.31). Catalysed by phosphoenolpyruvate carboxylase: C6361_33300.
4) Oxaloacetate <=> (S)-Malate. Reaction R00342 (mdh), as in step 10 of module M00009.
5) (S)-Malate <=> Fumarate. Reaction R01082 (C6361_10485, aspA), as in step 9 of module M00009.
6) Fumarate <=> Succinate. Reaction R02164 (C6361_29285, C6361_35520, C6361_29280, C6361_35515, C6361_29290), as in step 8 of module M00009.
7) Succinate <=> Succinyl-CoA. Reaction R00405 (C6361_09030, C6361_33170, C6361_09025, C6361_33165), as in step 7 of module M00009.
8) Succinyl-CoA <=> 2-Oxoglutarate. Reaction R01197 (C6361_11865, C6361_11860), as in the alternative to steps 4-5 of module M00009.
9) 2-Oxoglutarate <=> Isocitrate. Reaction R00267 (C6361_33245), as in step 3 of module M00009.
10) Isocitrate => cis-Aconitate. Reaction R01900 (acnA), as in step 2 of module M00009.
11) cis-Aconitate => Citrate. Reaction R01325 (acnA), as in step 2 of module M00009.
12) Citrate => (3S)-Citryl-CoA. Reaction R01322. No gene is listed for this step.
13) (3S)-Citryl-CoA => Oxaloacetate + Acetyl-CoA. Reaction R00354. No gene is listed for this step.

Semi-phosphorylative Entner-Doudoroff pathway, gluconate => glycerate-3P (module M00308, partly present):
1) D-Gluconic acid => 2-Dehydro-3-deoxy-D-gluconate. Reaction R01538. No gene is listed for this step.
2) 2-Dehydro-3-deoxy-D-gluconate => 2-Dehydro-3-deoxy-6-phospho-D-gluconate. ATP + 2-Dehydro-3-deoxy-D-gluconate <=> ADP + 2-Dehydro-3-deoxy-6-phospho-D-gluconate (R01541, EC 2.7.1.45). Catalysed by 2-dehydro-3-deoxygluconokinase: C6361_05750, C6361_13140.
3) 2-Dehydro-3-deoxy-6-phospho-D-gluconate <=> D-Glyceraldehyde 3-phosphate + Pyruvate (R05605, EC 4.1.2.14). Catalysed by 2-dehydro-3-deoxyphosphogluconate aldolase / (4S)-4-hydroxy-2-oxoglutarate aldolase: C6361_05740, C6361_13145, C6361_28610.
4) D-Glyceraldehyde 3-phosphate <=> 3-Phospho-D-glyceroyl phosphate. Reaction R01061 (gap), as in step 6 of module M00001.
5) 3-Phospho-D-glyceroyl phosphate <=> 3-Phospho-D-glycerate. Reaction R01512 (pgk), as in step 7 of module M00001.

Serine biosynthesis, glycerate-3P => serine (module M00020, partly present):
1) 3-Phospho-D-glycerate => 3-Phosphonooxypyruvate. 3-Phospho-D-glycerate + NAD+ <=> 3-Phosphonooxypyruvate + NADH + H+ (R01513, EC 1.1.1.95). Catalysed by D-3-phosphoglycerate dehydrogenase / 2-oxoglutarate reductase: C6361_25370, C6361_30520.
2) 3-Phosphonooxypyruvate => O-Phospho-L-serine. O-Phospho-L-serine + 2-Oxoglutarate <=> 3-Phosphonooxypyruvate + L-Glutamate (R04173, EC 2.6.1.52). Catalysed by phosphoserine aminotransferase: C6361_19580.
3) O-Phospho-L-serine => L-Serine. Reaction R00582. No gene is listed for this step.

Further reactions:
* Acetyl-CoA => Malonyl-CoA. ATP + Acetyl-CoA + HCO3- <=> ADP + Orthophosphate + Malonyl-CoA (R00742, EC 6.4.1.2). Catalysed by acetyl-CoA carboxylase, biotin carboxylase subunit: C6361_06755, C6361_09505, C6361_17410; acetyl-CoA carboxylase biotin carboxyl carrier protein: accB (C6361_06760), C6361_09510, C6361_14465; acetyl-CoA/propionyl-CoA/long-chain acyl-CoA carboxylase, biotin carboxylase, biotin carboxyl carrier protein: C6361_12690.
* Propanoyl-CoA => (S)-Methylmalonyl-CoA. ATP + Propanoyl-CoA + HCO3- <=> ADP + Orthophosphate + (S)-Methylmalonyl-CoA (R01859, EC 6.4.1.3). Catalysed by acetyl-CoA/propionyl-CoA/long-chain acyl-CoA carboxylase, biotin carboxylase, biotin carboxyl carrier protein: C6361_12690; propionyl-CoA/long-chain acyl-CoA carboxylase carboxyl transferase subunit: C6361_35235.
* (S)-Methylmalonyl-CoA => (R)-Methylmalonyl-CoA. (R)-Methylmalonyl-CoA <=> (S)-Methylmalonyl-CoA (R02765, EC 5.1.99.1). Catalysed by methylmalonyl-CoA/ethylmalonyl-CoA epimerase: mce (C6361_20980).
* (R)-Methylmalonyl-CoA <=> Succinyl-CoA (R00833, EC 5.4.99.2). Catalysed by methylmalonyl-CoA mutase, N-terminal domain: C6361_12620.
* 3-Methylfumaryl-CoA => (3S)-Citramalyl-CoA. 3-Methylfumaryl-CoA + H2O <=> (3S)-Citramalyl-CoA (R09282, EC 4.2.1.153). Catalysed by 3-methylfumaryl-CoA hydratase: C6361_21485.
* Acetoacetyl-CoA <=> Acetyl-CoA. 2 Acetyl-CoA <=> CoA + Acetoacetyl-CoA (R00238, EC 2.3.1.9). Catalysed by acetyl-CoA C-acetyltransferase: C6361_00050, C6361_01735, C6361_20155, C6361_20985, C6361_32375.
* (2S)-Ethylmalonyl-CoA <=> (2R)-Ethylmalonyl-CoA (R09979, EC 5.1.99.1). Catalysed by methylmalonyl-CoA/ethylmalonyl-CoA epimerase: mce.
* Hydrogen peroxide => Oxygen. 2 Hydrogen peroxide <=> Oxygen + 2 H2O (R00009, EC 1.11.1.6). Catalysed by catalase: C6361_21090.
* Glycine => L-Serine. 5,10-Methylenetetrahydrofolate + Glycine + H2O <=> Tetrahydrofolate + L-Serine (R00945, EC 2.1.2.1). Catalysed by glycine hydroxymethyltransferase: C6361_03655, C6361_20615, glyA (C6361_25580).
* (S)-Malate <=> Pyruvate. (S)-Malate + NAD+ <=> Pyruvate + CO2 + NADH + H+ (R00214, EC 1.1.1.38). Catalysed by malate dehydrogenase (oxaloacetate-decarboxylating): C6361_14380, C6361_15420.
* 5,10-Methylenetetrahydromethanopterin => 5-Methyl-5,6,7,8-tetrahydromethanopterin. 5,10-Methylenetetrahydromethanopterin + Reduced coenzyme F420 <=> 5-Methyl-5,6,7,8-tetrahydromethanopterin + Coenzyme F420 (R04464, EC 1.5.98.2). Catalysed by 5,10-methylenetetrahydromethanopterin reductase: C6361_25880.
* Acetate => Acetyl-CoA. ATP + Acetate + CoA <=> AMP + Diphosphate + Acetyl-CoA (R00235, EC 6.2.1.1). Catalysed by acetyl-CoA synthetase: acs (C6361_19075).
* 10-Formyltetrahydrofolate => 5,10-Methenyltetrahydrofolate. 5,10-Methenyltetrahydrofolate + H2O <=> 10-Formyltetrahydrofolate + H+ (R01655, EC 3.5.4.9). Catalysed by methylenetetrahydrofolate dehydrogenase (NADP+) / methenyltetrahydrofolate cyclohydrolase: C6361_19665, C6361_33225.
* 5,10-Methenyltetrahydrofolate => 5,10-Methylenetetrahydrofolate. 5,10-Methylenetetrahydrofolate + NADP+ <=> 5,10-Methenyltetrahydrofolate + NADPH (R01220, EC 1.5.1.5). Catalysed by methylenetetrahydrofolate dehydrogenase (NADP+) / methenyltetrahydrofolate cyclohydrolase: C6361_19665, C6361_33225.
* 5,10-Methylenetetrahydrofolate => 5-Methyltetrahydrofolate. 5-Methyltetrahydrofolate + NAD+ <=> 5,10-Methylenetetrahydrofolate + NADH + H+ (R07168, EC 1.5.1.54). Catalysed by methylenetetrahydrofolate reductase (NADH): metF (C6361_28430).
* Propanoyl-CoA => Propenoyl-CoA. Propanoyl-CoA + Oxygen <=> Propenoyl-CoA + Hydrogen peroxide (R12356, EC 1.3.3.6). Catalysed by acyl-CoA oxidase: C6361_34360.
* 3-Oxopropanoate => Acetyl-CoA. 3-Oxopropanoate + CoA + NAD+ <=> Acetyl-CoA + CO2 + NADH + H+ (R00705, EC 1.2.1.18, 1.2.1.27). Catalysed by malonate-semialdehyde dehydrogenase (acetylating) / methylmalonate-semialdehyde dehydrogenase: mmsA (C6361_02715).
* 3-Oxopropanoate => Acetyl-CoA. 3-Oxopropanoate + CoA + NADP+ <=> Acetyl-CoA + CO2 + NADPH + H+ (R00706, EC 1.2.1.18). Catalysed by malonate-semialdehyde dehydrogenase (acetylating) / methylmalonate-semialdehyde dehydrogenase: mmsA.
* D-Ribose 5-phosphate <=> 5-Phospho-alpha-D-ribose 1-diphosphate. ATP + D-Ribose 5-phosphate <=> AMP + 5-Phospho-alpha-D-ribose 1-diphosphate (R01049, EC 2.7.6.1). Catalysed by ribose-phosphate pyrophosphokinase: C6361_02815, C6361_12310.
* L-Glutamate => L-threo-3-Methylaspartate. L-threo-3-Methylaspartate <=> L-Glutamate (R00262, EC 5.4.99.1). Catalysed by methylaspartate mutase sigma subunit: C6361_01935; methylaspartate mutase epsilon subunit: C6361_01930.
* (Z)-But-2-ene-1,2,3-tricarboxylate <=> (2S,3R)-3-Hydroxybutane-1,2,3-tricarboxylate. (2S,3R)-3-Hydroxybutane-1,2,3-tricarboxylate <=> (Z)-But-2-ene-1,2,3-tricarboxylate + H2O (R04425, EC 4.2.1.99). Catalysed by aconitate hydratase A / 2-methylisocitrate dehydratase: acnA.
* Pyruvate => Acetyl-CoA. Pyruvate + CoA + NAD+ <=> Acetyl-CoA + CO2 + NADH + H+ (R00209, EC 1.2.1.104). Catalysed by pyruvate dehydrogenase E1 component: aceE (C6361_33735); dihydrolipoyl dehydrogenase: lpdA; pyruvate dehydrogenase E2 component (dihydrolipoyllysine-residue acetyltransferase): sucB (C6361_35130).
* Butanoyl-CoA => Crotonoyl-CoA. Butanoyl-CoA + FAD <=> FADH2 + Crotonoyl-CoA (R01175, EC 1.3.3.6). Catalysed by acyl-CoA oxidase: C6361_34360.
* (S)-3-Hydroxybutanoyl-CoA <=> Acetoacetyl-CoA. (S)-3-Hydroxybutanoyl-CoA + NADP+ <=> Acetoacetyl-CoA + NADPH + H+ (R01976, EC 1.1.1.157). Catalysed by 3-hydroxybutyryl-CoA dehydrogenase: C6361_20730, C6361_20800.
* 2-Oxoglutarate => Succinyl-CoA. 2-Oxoglutarate + CoA + NAD+ <=> Succinyl-CoA + CO2 + NADH + H+ (R08549, EC 1.2.1.105). Catalysed by dihydrolipoyl dehydrogenase: lpdA; multifunctional 2-oxoglutarate metabolism enzyme: kgd.
* alpha-D-Glucose 6-phosphate <=> beta-D-Fructose 6-phosphate (R02740, EC 5.3.1.9). Catalysed by glucose-6-phosphate isomerase: C6361_24585; glucose-6-phosphate isomerase, archaeal: C6361_30545.
* L-Serine => Ammonia + Pyruvate. L-Serine <=> Pyruvate + Ammonia (R00220, EC 4.3.1.17, 4.3.1.19). Catalysed by L-serine dehydratase: C6361_19685; threonine dehydratase: C6361_02905, C6361_18425, C6361_20255, C6361_31115.
* Formate => CO2. Formate + NAD+ <=> H+ + CO2 + NADH (R00519, EC 1.17.1.9). Catalysed by formate dehydrogenase major subunit: C6361_04010, C6361_04015, C6361_09085, C6361_14950; formate dehydrogenase iron-sulfur subunit: C6361_04005, C6361_09090, C6361_14955; formate dehydrogenase subunit delta: C6361_09080; formate dehydrogenase subunit gamma: C6361_09095.
* D-Gluconic acid => 6-Phospho-D-gluconate. ATP + D-Gluconic acid <=> ADP + 6-Phospho-D-gluconate (R01737, EC 2.7.1.12). Catalysed by gluconokinase: C6361_22595; gluconokinase: C6361_00025, C6361_09295.
* Formaldehyde => Formate. Formaldehyde + NAD+ + H2O <=> Formate + NADH + H+ (R00604, EC 1.2.1.46). Catalysed by glutathione-independent formaldehyde dehydrogenase: C6361_19350.
* Formamide => Formate + Ammonia. Formamide + H2O <=> Formate + Ammonia (R00524, EC 3.5.1.49). Catalysed by formamidase: C6361_05640.
* Links beta-D-Glucose and D-Glucono-1,5-lactone. beta-D-Glucose + NAD+ <=> D-Glucono-1,5-lactone + NADH + H+ (R01520, EC 1.1.1.47). Catalysed by glucose 1-dehydrogenase: C6361_19630.
* D-Glucono-1,5-lactone => D-Gluconic acid. D-Glucono-1,5-lactone + H2O <=> D-Gluconic acid (R01519, EC 3.1.1.17). Catalysed by gluconolactonase: C6361_01680.
* Links beta-D-Glucose and D-Glucono-1,5-lactone. beta-D-Glucose + NADP+ <=> D-Glucono-1,5-lactone + NADPH + H+ (R01521, EC 1.1.1.47). Catalysed by glucose 1-dehydrogenase: C6361_19630.

Other genes on the map:
* C6361_26885: theronine dehydrogenase [K22969; EC 1.1.1.47]

Modules complete in this genome:
* Citrate cycle, first carbon oxidation, oxaloacetate => 2-oxoglutarate (M00010)
* Citrate cycle, second carbon oxidation, 2-oxoglutarate => oxaloacetate (M00011)
* Glyoxylate cycle (M00012)
* Glycolysis, core module involving three-carbon compounds (M00002)
* Pentose phosphate pathway (Pentose phosphate cycle) (M00004)
* PRPP biosynthesis, ribose-5P => PRPP (M00005)
* Pentose phosphate pathway, oxidative phase, glucose-6P => ribulose-5P (M00006)
* Glycolysis (Embden-Meyerhof pathway), glucose => pyruvate (M00001)
* Pentose phosphate pathway, non-oxidative phase, fructose-6P => ribose-5P (M00007)
* Citrate cycle (TCA cycle, Krebs cycle) (M00009)
* Glycine cleavage system (M00621)
* Phosphate acetyltransferase-acetate kinase pathway, acetyl-CoA => acetate (M00579)
* CAM (Crassulacean acid metabolism), dark (M00168)
* Pyruvate oxidation, pyruvate => acetyl-CoA (M00307)
